Streptomycin biosynthesis - Hymenobacter sp. DG25A
KEGG pathway hye00521
Organism: Hymenobacter sp. DG25A (Prokaryotes > Bacteria > Bacteroidota > Hymenobacter)
Derived from the reference map by orthology, which does not show that the pathway is active here.
Class: Metabolism > Biosynthesis of other secondary metabolites

[dTDP-L-Rha biosynthesis, Glc-1P => dTDP-L-Rha (module M00793, complete in this genome)]
(1) D-Glucose 1-phosphate => dTDP-glucose. dTTP + D-Glucose 1-phosphate <=> Diphosphate + dTDP-glucose (R02328, EC 2.7.7.24). Catalysed by glucose-1-phosphate thymidylyltransferase: AM218_00280, AM218_13005, AM218_13610.
(2) dTDP-glucose => dTDP-4-oxo-6-deoxy-D-glucose. dTDP-glucose <=> dTDP-4-oxo-6-deoxy-D-glucose + H2O (R06513, EC 4.2.1.46). Catalysed by dTDP-glucose 4,6-dehydratase: AM218_10490, AM218_13620.
(3) dTDP-4-oxo-6-deoxy-D-glucose <=> dTDP-4-dehydro-beta-L-rhamnose (R06514, EC 5.1.3.13). Catalysed by dTDP-4-dehydrorhamnose 3,5-epimerase: AM218_08650, AM218_16175.
(4) dTDP-4-dehydro-beta-L-rhamnose => dTDP-L-rhamnose. dTDP-L-rhamnose + NADP+ <=> dTDP-4-dehydro-beta-L-rhamnose + NADPH + H+ (R02777, EC 1.1.1.133). Catalysed by dTDP-4-dehydrorhamnose reductase: AM218_01575, AM218_11010.

[Further reactions]
- 1D-myo-Inositol 3-phosphate => myo-Inositol. 1D-myo-Inositol 3-phosphate + H2O <=> myo-Inositol + Orthophosphate (R01187, EC 3.1.3.25). Catalysed by myo-inositol-1(or 4)-monophosphatase: AM218_14395.

[Modules complete in this genome]
- dTDP-L-Rha biosynthesis, Glc-1P => dTDP-L-Rha (M00793)
